coculture (iGEM-IISERP/Dry-Lab-2021): Threonine and Lysine Metabolism
Organism: Escherichia coli str. K-12 substr. MG1655
20 reactions and 26 genes.

1. Succinyl-diaminopimelate desuccinylase (model1SDPDS)
   N-Succinyl-LL-2,6-diaminoheptanedioate + H2O -> LL-2,6-Diaminoheptanedioate + Succinate  (cytosol)
   Genes: dapE [b2472]

2. Diaminopimelate epimerase (model1DAPE)
   LL-2,6-Diaminoheptanedioate <-> Meso-2,6-Diaminoheptanedioate  (cytosol)
   Genes: dapF [b3809]

3. Diaminopimelate decarboxylase (model1DAPDC)
   H+ + Meso-2,6-Diaminoheptanedioate -> L-Lysine + CO2  (cytosol)
   Genes: lysA [b2838]

4. Lysine 2,3-aminomutase (model1LYSAM)
   L-Lysine <-> (3S)-3,6-Diaminohexanoate  (cytosol)
   Genes: epmB [b4146]

5. Lysine decarboxylase (model1LYSDC)
   H+ + L-Lysine -> 1,5-Diaminopentane + CO2  (cytosol)
   Genes: ldcC [b0186] or cadA [b4131]

6. Homoserine kinase (model1HSK)
   L-Homoserine + ATP -> H+ + ADP + O-Phospho-L-homoserine  (cytosol)
   Genes: thrB [b0003]

7. Threonine synthase (model1THRS)
   H2O + O-Phospho-L-homoserine -> L-Threonine + Phosphate  (cytosol)
   Genes: thrC [b0004]

8. Threonine aldolase (model1THRA)
   L-Threonine -> Glycine + Acetaldehyde  (cytosol)
   Genes: glyA [b2551] or ltaE [b0870]

9. Succinyldiaminopimelate transaminase (model1SDPTA)
   2-Oxoglutarate + N-Succinyl-LL-2,6-diaminoheptanedioate <-> L-Glutamate + N-Succinyl-2-L-amino-6-oxoheptanedioate  (cytosol)
   Genes: argD [b3359] or puuE [b1302] or astC [b1748] or gabT [b2662] or serC [b0907]

10. Aspartate kinase (model1ASPK)
   L-Aspartate + ATP <-> ADP + 4-Phospho-L-aspartate  (cytosol)
   Genes: thrA [b0002] or metL [b3940] or lysC [b4024]

11. Aspartate-semialdehyde dehydrogenase (model1ASAD)
   L-Aspartate 4-semialdehyde + Phosphate + Nicotinamide adenine dinucleotide phosphate <-> H+ + Nicotinamide adenine dinucleotide phosphate - reduced + 4-Phospho-L-aspartate  (cytosol)
   Genes: asd [b3433]

12. Homoserine dehydrogenase (NADPH) (model1HSDy)
   L-Homoserine + Nicotinamide adenine dinucleotide phosphate <-> H+ + L-Aspartate 4-semialdehyde + Nicotinamide adenine dinucleotide phosphate - reduced  (cytosol)
   Genes: metL [b3940] or thrA [b0002]

13. Dihydrodipicolinate synthase (model1DHDPS)
   L-Aspartate 4-semialdehyde + Pyruvate -> H+ + 2 H2O + 2,3-Dihydrodipicolinate  (cytosol)
   Genes: dapA [b2478]

14. Dihydrodipicolinate reductase (NADPH) (model1DHDPRy)
   H+ + Nicotinamide adenine dinucleotide phosphate - reduced + 2,3-Dihydrodipicolinate -> Nicotinamide adenine dinucleotide phosphate + 2,3,4,5-Tetrahydrodipicolinate  (cytosol)
   Genes: dapB [b0031]

15. Tetrahydrodipicolinate succinylase (model1THDPS)
   H2O + 2,3,4,5-Tetrahydrodipicolinate + Succinyl-CoA -> N-Succinyl-2-L-amino-6-oxoheptanedioate + Coenzyme A  (cytosol)
   Genes: dapD [b0166]

16. Phospho-L-threonine phosphatase (periplasmic) (model1PTHRpp)
   H2O + L-Threonine O-3-phosphate -> L-Threonine + Phosphate  (periplasm)
   Genes: aphA [b4055] or phoA [b0383]

17. L-allo-Threonine Aldolase (model1THRA2)
   L-Allo-threonine -> Glycine + Acetaldehyde  (cytosol)
   Genes: glyA [b2551] or ltaE [b0870]

18. L-allo-threonine dehydrogenase (model1ATHRDHr)
   Nicotinamide adenine dinucleotide phosphate + L-Allo-threonine <-> H+ + L-2-Amino-3-oxobutanoate + Nicotinamide adenine dinucleotide phosphate - reduced  (cytosol)
   Genes: ydfG [b1539]

19. L-2-amino-3-oxobutanoate decarboxylation (spontaneous) (model1AOBUTDs)
   H+ + L-2-Amino-3-oxobutanoate -> Aminoacetone + CO2  (cytosol)
   Genes: none (spontaneous)

20. Aminopropanol dehydrogenase reversible (model1APPLDHr)
   H+ + Aminoacetone + Nicotinamide adenine dinucleotide - reduced <-> Nicotinamide adenine dinucleotide + 1-Aminopropan-2-ol  (cytosol)
   Genes: gldA [b3945]

Genes: epmB, dapE, dapF, dapB, thrB, argD, puuE, astC, gabT, serC, thrC, dapA, thrA, metL, lysC, asd, lysA, aphA, phoA, ldcC, cadA, dapD, glyA, ltaE, ydfG, gldA